C2M11 (sirno/niche_expansion_data): Exchange and demand reactions
Organism: an organism or community that the file does not name
269 reactions.

Boundary reactions, extracellular space, both ways: (R)-Propane-1,2-diol; (S)-Propane-1,2-diol; D-Glucose; H2O; 1,4-alpha-D-glucan; H+; Bicarbonate; 2 Hydroxymethyl phenol; L-Leucine; 3'-AMP; 3'-cmp; 3'-GMP; 3 Hydroxyphenylacetic acid; 3-Hydroxypropanoate; 3-Methylbutanoic acid; 3-Oxoadipate; L-alanine-D-glutamate-meso-2,6-diaminoheptanedioate; 3'-UMP; 4-Hydroxybenzaldehyde; 4-Hydroxy-benzyl alcohol; 4-Hydroxybenzoate; 4-Hydroxyphenylacetaldehyde; L-Alanine; 4-Hydroxy-L-threonine; Chloride; L-alanine-D-glutamate-meso-2,6-diaminoheptanedioate-D-alanine; 5-Dehydro-D-gluconate; 5-Methylthio-D-ribose; L-Arabinose; 4-Aminobutanoate; Acetoacetate; Acetaldehyde; N-Acetyl-D-galactosamine 1-phosphate; N-Acetyl-D-glucosamine 1-phosphate; N-Acetyl-D-glucosamine; Acetate; Choline; N-Acetyl-D-mannosamine; N-Acetylmuramate; Phosphate; R Acetoin; Adenosine; Ammonium; Adenine; Agmatine; 2-Oxoglutarate; L-Malate; D-Alanyl-D-alanine; L-Asparagine; L-Cysteine; D-Alanine; L-Glutamine; Glycine; L-Serine; L-Threonine; L-Arginine; Allantoin; Cys-Gly; Maltose; Maltotriose; N-Acetyl-D-glucosamine(anhydrous)N-Acetylmuramic acid; D Arabinose; Fe3+; Arbutin; L-Lysine; Ornithine; L-Aspartate; L-Phenylalanine; Arsenite; Arsenate; Potassium; L-Proline; Cellobiose; Methanol; Butanol; Butanesulfonate; Butyrate (n-C4:0); Benzoate; Calcium; Catechol; Choline sulfate; N,N'-diacetylchitobiose; Citrate; Magnesium; Mn2+; Co2+; Zinc; Succinate; Formate; Cold adapted KDO(2)-lipid (A); Oxalate; CO2; L-Carnitine; Cu2+; Hydrogen cyanide; O2; D-Cysteine; L-Glutamate; Cytidine; Diacetyl; Deoxyadenosine; Deoxyinosine; Decanoate (n-C10:0); Deoxycytidine; 2-Dehydro-3-deoxy-D-gluconate; Deoxyguanosine; Dihydroxyacetone; D-Lactate; Dimethyl sulfide; Dimethyl sulfoxide; Deoxyribose; D-Serine; Deoxyuridine; Phosphoethanolamine KDO(2)-lipid (A); D-Galacturonate; Ethanolamine; Ethanol; H2; Formaldehyde; Fe2+; Fe(III)dicitrate; Enterochelin; Fe-enterobactin; Formamide; D-Fructose; D-Fructuronate; L-Fucose; Fumarate; D-Glucose 1-phosphate; Sn-Glycero-3-phosphocholine; Sn-Glycero-3-phosphoethanolamine; Glycerophosphoglycerol; Sn-Glycero-3-phospho-1-inositol; Glycerophosphoserine; Alpha-D-Galactose 1-phosphate; D-Galactose; Beta D-Galactose; D-Galactonate; D-Galactarate; Galactitol; D-Glucosamine; Reduced glutathione; D-Gluconate; D-Glucarate; D-Glucuronate 1-phosphate; D-Glucuronate; Beta-1,3/1,4-glucan (Barley, n=6, Glc beta1->3,4 Glc); Beta-1,3/1,4-glucan (Barley, n=4, Glc beta1->3,4 Glc); Glycerol 3-phosphate; D-Glyceraldehyde.

Boundary reactions, extracellular space, both ways: Glycine betaine; Glycerol 2-phosphate; (R)-Glycerate; Glycolate; Glycerol; Guanosine; Oxidized glutathione; Hydrogen peroxide; Guanine; Hydrogen sulfide; 3-hydroxycinnamic acid; Protoheme; Hexanesulfonate; L-Histidine; L-Homoserine; 4-Hydroxyphenylacetate; 3-(3-hydroxy-phenyl)propionate; Hydroquinone; Hypoxanthine; Hexanoate (n-C6:0); Taurine; Isocitrate; L-Idonate; L-Isoleucine; Indole; Myo-Inositol; KDO(2)-lipid IV(A); Lactose; L-alanine-D-glutamate; L-alanine-L-glutamate; L-Cysteate; KDO(2)-lipid (A); L-Lactate; Laminaribiose; Laminarin (n=30 repeat units, beta -1,3 glc); Maltohexaose; Maltopentaose; Maltotetraose; D-Mannose 1-phosphate; D-Mannose 6-phosphate; D-Mannose; Melibiose; L-Methionine; L Methionine S oxide; L methionine R oxide; D-Mannitol; Molybdate; Undecaprenyl diphosphate; Methanesulfonate; Nitrous oxide; Nitrogen; Nicotinate; NMN; Nitrite; UMP; N Ribosylnicotinamide C11H15N2O5; Nitrate; Nitric oxide; Uridine; Octanoate (n-C8:0); Phenylacetaldehyde; Phenylacetic acid; Phthiocerol dimycocerosate A (Mtb); Propanal; Propionate (n-C3:0); Phenylpropanoate; L-Prolinylglycine; Putrescine; P-methyltoluene; Pyridoxamine; Pyridoxine; Pyruvate; Quinate; Sulfate; L-Tryptophan; L-Tyrosine; L-Valine; Spermidine; Thiocyanate; Urea; D-Ribose; L-Rhamnose; Salmochelin-S2-Fe-III; Salmochelin-S4-Fe-III; Salmochelin-S4; Salmochelin-SX; Salicin; D-Sorbitol; Sulfite; Sulfur; Sucrose; D-tartrate; L-tartrate; Tetrathionate; Thiamin; Thymidine; Trimethylamine; Trimethylamine N-oxide; Toluene; Trehalose; Thiosulfate; Tyramine; Undecaprenyl phosphate; Xanthine; Xanthosine; Xylan (4 backbone units, 1 glcur side chain); Xylotriose; D-Xylose; Xylobiose; L-Xylulose.

Boundary reactions, cytosol, leaves the system: 2-Octaprenyl-6-hydroxyphenol; P-Cresol; 4-Hydroxy-benzyl alcohol; 5'-deoxyribose; Bis-molybdopterin guanine dinucleotide; Heme O; Lipoate (protein bound); Molybdate; Siroheme.